AGORA2 Escherichia coli DEC12B, a genome-scale metabolic model of Escherichia coli DEC12B: subsystems with one or two reactions

Zeatin biosynthesis
1. 2-Isopentenyl-diphosphate:ATP delta2-isopentenyltransferase
   ATP + Dimethylallyl diphosphate + H+ ⇌ Isopentenyladenosine-5-triphosphate + Diphosphate  (cytosol)
   Genes: BD23_RS06345 or WP_000764733.1
2. 2-Isopentenyl-diphosphate:ADP delta2-isopentenyltransferase
   ADP + Dimethylallyl diphosphate + H+ ⇌ Isopnetenyladenosine-5-diphosphate + Diphosphate  (cytosol)
   Genes: WP_000764733.1 or BD23_RS06345

Toluene degradation
1. (3S)-3-Hydroxyacyl-CoA:NAD+ oxidoreductase
   (Hydroxymethylphenyl)succinyl-CoA + NAD+ ⇌ Benzoylsuccinyl-CoA + H+ + NADH  (cytosol)
   Genes: BD23_RS11170 or BD23_RS04345
2. 4-Carboxymethyl-4-methylbut-2-en-1,4-olide methylmutase
   4-Methylmuconolactone ⇌ 3-Methylmuconolactone  (cytosol)
   Genes: WP_001295318.1

Carbon fixation pathways in prokaryotes
1. 3-Hydroxypropionyl-CoA hydro-lyase
   3-hydroxypropanoyl-CoA(4-) ⇌ H2O + acryloyl-CoA(4-)  (cytosol)
   Genes: (BD23_RS04345 or BD23_RS11170) or (WP_001069467.1 or BD23_RS14160)

Glycine, serine and threonine metabolism
1. 2-Aminobut-2-enoate aminohydrolase (spontaneous)
   2-Aminobut-2-enoate + H2O ⇌ 2-Oxobutanoate + Ammonium  (cytosol)
   Genes: BD23_RS13685

Atrazine degradation
1. biuret amidohydrolase
   Biuret + H2O ⇌ Allophanate + Ammonium  (cytosol)
   Genes: BD23_RS05820 or WP_000114984.1
2. Biuret amidohydrolase
   Biuret + H2O + H+ ⇌ CO2 + Ammonium + Urea  (cytosol)
   Genes: BD23_RS05820 or WP_000114984.1

Transport, extracellular
1. Benzamide diffusion extracellular to periplasm
   Benzamide [extracellular space] ⇌ Benzamide [periplasm]

C5-branched dibasic acid metabolism
1. (3S)-citryl-CoA oxaloacetate-lyase (acetyl-CoA-forming)
   (3S)-Citryl-CoA ⇌ Acetyl-CoA + H+ + Oxaloacetate  (cytosol)
   Genes: WP_000478706.1 or BD23_RS18495

Oxidative phosphorylation
1. Cytochrome c peroxidase, EC 1.11.1.5
   2 Ferrocytochrome C + Hydrogen peroxide + 2 H+ → 2 Ferricytochrome c + 2 H2O  (cytosol)
   Genes: WP_000784821.1
2. Inorganic Diphosphatase, EC 3.6.1.1
   H2O + Diphosphate → H+ + 2 phosphate  (cytosol)
   Genes: BD23_RS00365 or WP_000055072.1

Biosynthesis of siderophore group nonribosomal peptides
1. isochorismatase, EC 3.3.2.1
   H2O + Isochorismate → 2,3-Dihydro-2,3-dihydroxybenzoate + Pyruvate  (cytosol)
   Genes: BD23_RS21680
2. 2,3-dihydro-2,3-dihydroxybenzoate dehydrogenase, EC 1.3.1.28
   2,3-Dihydro-2,3-dihydroxybenzoate + NAD+ ⇌ 2,3-Dihydroxybenzoate + H+ + NADH  (cytosol)
   Genes: BD23_RS21675

Polyketide sugar unit biosynthesis
1. CDP-4-dehydro-3,6-dideoxy-D-glucose:NAD+ 3-oxydoreductase
   CDP-4-dehydro-3-6-dideoxy-D-glucose + H2O + NAD+ ⇌ CDP-4-dehydro-6-deoxy-D-glucose + H+ + NADH  (cytosol)
   Genes: WP_000643332.1 or WP_000667022.1
2. CDP-4-dehydro-3,6-dideoxy-D-glucose:NADP+ 3-oxydoreductase
   CDP-4-dehydro-3-6-dideoxy-D-glucose + H2O + NADP+ ⇌ CDP-4-dehydro-6-deoxy-D-glucose + H+ + NADPH  (cytosol)
   Genes: WP_000643332.1 or WP_000667022.1

Nicotine degradation
1. 2,3-Dimethylmalate pyruvate-lyase
   2,3-Dimethylmalate ⇌ Propionate + Pyruvate  (cytosol)
   Genes: WP_000639996.1

Primary amine metabolism
1. NADH:trimethylamine-N-oxide oxidoreductase, irreversible
   FAD + H2O + trimethylamine → FADH2 + H+ + Trimethylamine N-oxide  (cytosol)
   Genes: BD23_RS18945 or BD23_RS14050
2. NADH:trimethylamine-N-oxide oxidorductase, irreversible
   2 H+ + NADH + Trimethylamine N-oxide → H2O + NAD+ + trimethylamine  (cytosol)
   Genes: BD23_RS14050 or BD23_RS18945

Diterpenoid biosynthesis
1. (Gibberellin-9),2-oxoglutarate:oxygen oxidoreductase (3beta-hydroxylating)
   2-Oxoglutarate + Gibberellin A9 + O2 ⇌ CO2 + Gibberellin A4 + Succinate  (cytosol)
   Genes: WP_000004049.1
2. (Gibberellin-20),2-oxoglutarate:oxygen oxidoreductase (3beta-hydroxylating)
   2-Oxoglutarate + Gibberellin 20 + O2 → CO2 + Gibberellin 1 + Succinate  (cytosol)
   Genes: WP_000004049.1

Heparan sulfate degradation
1. B-galactosidase (Lactulose)
   H2O + Lactulose → D-Fructose + D-Galactose  (cytosol)
   Genes: 868192.3.4222_12.peg or 868192.3.547_12.peg

tRNA Charging
1. glutamyl-tRNA reductase, EC 1.2.1.70
   L-Glutamyl-tRNA(Glu) + H+ + NADPH → L-Glutamate 1-semialdehyde + NADP+ + tRNA (Glu)  (cytosol)
   Genes: BD23_RS17930 or WP_000173200.1
2. Glutamyl-tRNA synthetase, EC 6.1.1.17
   ATP + L-glutamate + tRNA (Glu) → AMP + L-Glutamyl-tRNA(Glu) + Diphosphate  (cytosol)
   Genes: BD23_RS10955

Glycosphingolipid metabolism
1. Beta-Galactosidase, EC 3.2.1.23
   gibberellin A1(1-) + H2O → GA2 + D-Galactose  (cytosol)
   Genes: BD23_RS23120

Arachidonic acid metabolism
1. Glutathione Peroxidase, EC 1.11.1.9
   5(S)-HPETE(1-) + 2 Reduced glutathione → 5(S)-HETE + Oxidized glutathione + H2O  (cytosol)
   Genes: BD23_RS15350 or WP_001154187.1

Bile acid synthesis
1. Propanoyl Coenzyme A C-Acyltransferase cytosolic
   3a,7a-Dihydroxy-5b-24-oxocholestanoyl-CoA + CoA → chenodeoxycholoyl coenzyme a + Propanoyl-CoA  (cytosol)
   Genes: BD23_RS23130 or WP_001342766.1
2. Alcohol Dehydrogenase Bile Acid Biosynthesis
   NAD+ + 5beta-cholestane-3alpha,7alpha,26-triol ⇌ H+ + NADH + 3alpha,7alpha-dihydroxy-5beta-cholestan-26-al  (cytosol)
   Genes: WP_000855625.1 or WP_000737339.1 or BD23_RS23215 or BD23_RS00190 or BD23_RS17785 or BD23_RS16590 or BD23_RS02950

Taurine and hypotaurine metabolism
1. 3-Sulfoalanine Carboxy-Lyase, EC 4.1.1.15, 4.1.1.29
   L-cysteate(1-) + H+ → CO2 + Taurine  (cytosol)
   Genes: WP_000978617.1 or WP_001295380.1
2. L-arginine:taurine amidinotransferase
   L-arginine + Taurine ⇌ Ornithine + Taurocyamine  (cytosol)
   Genes: BD23_RS24660 or BD23_RS02400 or BD23_RS20080 or BD23_RS10680

Histone phosphorylation
1. [Protein]-L-serine epimerase
   Protein serine ⇌ [Protein]-D-serine  (cytosol)
   Genes: BD23_RS02290 or WP_001297798.1 or BD23_RS19150 or WP_000490357.1
2. ATP:protein-L-histidine N(pi)-phosphotransferase
   ATP + Protein histidine → ADP + H+ + Protein N-pros-phosphohistidine  (cytosol)
   Genes: WP_000095707.1 or BD23_RS11395 or BD23_RS06640

Limonene and pinene degradation
1. cis-2-Methyl-5-isopropylhexa-2,5-dienal dehydrogenase
   cis-2-Methyl-5-isopropylhexa-2,5-dienal + H2O + NAD+ ⇌ cis-2-Methyl-5-isopropylhexa-2,5-dienoic acid + 2 H+ + NADH  (cytosol)
   Genes: WP_000799956.1 or BD23_RS05165 or WP_001289165.1
2. trans-2-Methyl-5-isopropylhexa-2,5-dienal dehydrogenase
   H2O + NAD+ + trans-2-Methyl-5-isopropylhexa-2,5-dienal ⇌ 2 H+ + NADH + trans-2-Methyl-5-isopropylhexa-2,5-dienoic acid  (cytosol)
   Genes: BD23_RS05165 or WP_000799956.1 or WP_001289165.1

Naphthalene degradation
1. Spore photoproduct lyase (EC 4.1.99.-)
   2-Methylnaphthalene + Fumarate → Naphthyl-2-methyl-succinic acid  (cytosol)
   Genes: WP_001076997.1
2. Acetyl-CoA:acetoacetyl-CoA transferase, alpha subunit (EC 2.8.3.8), EC 2.8.3.-
   Naphthyl-2-methyl-succinic acid + Succinyl-CoA ⇌ Naphthyl-2-methyl-succinyl-CoA + Succinate  (cytosol)
   Genes: BD23_RS15440 and BD23_RS15440

D-Arginine and D-ornithine metabolism
1. Ornithine racemase
   Ornithine ⇌ D-ornithinium(1+)  (cytosol)
   Genes: BD23_RS11170 or BD23_RS04345

Cyanoamino acid metabolism
1. (Z)-phenylacetaldehyde-oxime hydro-lyase
   (Z)-Phenylacetaldehyde oxime ⇌ Benzyl cyanide + H2O  (cytosol)
   Genes: WP_000197840.1 or BD23_RS01530 or WP_001147310.1 or BD23_RS18030

CoA catabolism
1. (R)-Pantetheine Amidohydrolase, EC 3.5.1.92
   H2O + pantetheine → cysteaminium + (R)-Pantothenate  (cytosol)
   Genes: WP_000368492.1 or BD23_RS15190
2. ATP:Pantothenate 4-Phosphotransferase, EC 2.7.1.33
   N-[(R)-pantothenoyl]-L-cysteinate + ATP ⇌ N-((R)-4-Phosphopantothenoyl)-L-cysteine + ADP + H+  (cytosol)
   Genes: BD23_RS02245

Lipoate metabolism
1. RE1944, EC 2.3.1.65
   ATP + Lipoate ⇌ lipoyl-AMP(1-) + Diphosphate  (cytosol)
   Genes: BD23_RS24780 or BD23_RS24785

Carbon fixation in photosynthetic organisms
1. Sedoheptulose 1,7-bisphosphate 1-phosphohydrolase
   H2O + Sedoheptulose 1,7-bisphosphate → phosphate + Sedoheptulose 7-phosphate  (cytosol)
   Genes: BD23_RS12855

Isoquinoline alkaloid biosynthesis
1. S-Adenosyl-L-methionine:unsaturated-phospholipid methyltransferase
   S-Adenosyl-L-methionine + Phospholipid olefinic fatty acid ⇌ S-Adenosyl-L-homocysteine + H+ + Phospholipid methylene fatty acid  (cytosol)
   Genes: BD23_RS04290

Selenoamino acid metabolism
1. Selenophosphate Synthase, EC 2.7.9.3
   ATP + H2O + Selenide → AMP + phosphate + Selenophosphate  (cytosol)
   Genes: BD23_RS15090 or (WP_000371928.1 or WP_001299203.1)